One subsystem of blankName (saracardoso/Metabolic_Models), a genome-scale metabolic model of Homo sapiens: 13 reactions and 29 genes.

1. MAR04537, EC 1.14.16.4
   O2 + tetrahydrobiopterin + tryptophan => 4alpha-hydroxytetrahydrobiopterin + 5-hydroxy-L-tryptophan  (cytosol)
   Genes: TPH1 or TPH2
   KEGG R07213; MetaNetX MNXR107187 Closed in the default model.

2. MAR04545, EC 4.1.1.28
   5-hydroxy-L-tryptophan + H+ => CO2 + serotonin  (cytosol)
   Genes: DDC
   Evidence: PMID 11513473
   Rhea 18534, 18533; KEGG R02701; MetaNetX MNXR107676, MNXR95078

3. MAR04546, EC 2.3.1.87
   acetyl-CoA + serotonin => CoA + H+ + N-acetyl-serotonin  (cytosol)
   Genes: AANAT
   KEGG R02911

4. MAR04547, EC 2.1.1.4
   N-acetyl-serotonin + SAM => H+ + melatonin + SAH  (cytosol)
   Genes: ASMT
   KEGG R03130

5. MAR04550, EC 1.13.11.52
   melatonin + O2 => formyl-N-acetyl-5-methoxykynurenamine  (cytosol)
   Genes: IDO1 or IDO2
   Evidence: PMID 12044950, 12044950
   KEGG R03628; MetaNetX MNXR101457, MNXR108308 Closed in the default model.

6. MAR04552
   hydroxide + melatonin => melatonin radical  (cytosol)
   Evidence: PMID 12044950 Closed in the default model.

7. MAR04558, EC 1.4.3.4
   H2O + O2 + serotonin => 5-hydroxyindoleacetaldehyde + H+ + H2O2 + NH3  (cytosol)
   Genes: MAOB or MAOA
   KEGG R02908; MetaNetX MNXR95082

8. MAR04559, EC 1.2.1.3
   5-hydroxyindoleacetaldehyde + H2O + NAD+ => 5-hydroxyindoleacetate + 2 H+ + NADH  (cytosol)
   Genes: ALDH3A2 or ALDH2 or ALDH1B1 or ALDH9A1 or ALDH7A1
   Evidence: PMID 8155713, 8605195
   KEGG R04903; MetaNetX MNXR109205, MNXR95081 Closed in the default model.

9. MAR04560, EC 1.2.3.1
   5-hydroxyindoleacetaldehyde + H2O + O2 => 5-hydroxyindoleacetate + H+ + H2O2  (cytosol)
   Genes: AOX1
   Evidence: PMID 11569919, 16143537
   KEGG R04904; MetaNetX MNXR109206, MNXR95080

10. MAR04561, EC 1.1.1.1
   5-hydroxyindoleacetaldehyde + H+ + NADPH <=> 5-hydroxytryptophol + NADP+  (cytosol)
   Genes: ADHFE1 or ADH6 or ADH1A or ADH7 or ADH1B or ADH5 or ADH4 or ADH1C
   Evidence: PMID 10336614, 10336614, 10336614
   MetaNetX MNXR103537

11. MAR04563, EC 2.1.1.6
   5-hydroxytryptophol + SAM => 5-methoxytryptophol + H+ + SAH  (cytosol)
   Genes: COMT or LRRC51 or TOMT
   Evidence: PMID 7743212, 11821057
   MetaNetX MNXR103698

12. MAR04548, EC 1.14.14.1
   6-hydroxymelatonin + H+ => hydroxide + melatonin  (cytosol)
   Genes: CYP1B1 or CYP1A1 or CYP1A2
   Evidence: PMID 12044950
   KEGG R03629; MetaNetX MNXR103669, MNXR108309 Closed in the default model.

13. MAR04553
   cyclic-3-hydroxymelatonin + H2O => hydroxide + melatonin radical  (cytosol)
   Evidence: PMID 12044950 Closed in the default model.

Subsystem: Serotonin and melatonin biosynthesis